Biosynthesis of cofactors - Salvia miltiorrhiza (redroot sage) (part 2 of 2)
KEGG pathway smil01240
Organism: Salvia miltiorrhiza (redroot sage) (Eukaryotes > Plants > Eudicots > Mint family)
The steps and any description are KEGG's general ones. This genome's genes are matched to them by orthology.
Only part of this genome's gene assignments is listed here.

Ascorbate biosynthesis, plants, fructose-6P => ascorbate (module M00114, partly present):
(6) beta-L-Galactose 1-phosphate => L-Galactose. beta-L-Galactose 1-phosphate + H2O <=> L-Galactose + Orthophosphate (R07674, EC 3.1.3.93). Catalysed by inositol-phosphate phosphatase / L-galactose 1-phosphate phosphatase: 130985890.
(7) L-Galactose => L-Galactono-1,4-lactone. L-Galactose + NAD+ <=> L-Galactono-1,4-lactone + NADH + H+ (R07675, EC 1.1.1.316). Catalysed by L-galactose dehydrogenase: 131005205.
(8) L-Galactono-1,4-lactone => Ascorbate. L-Galactono-1,4-lactone + 2 Ferricytochrome c <=> Ascorbate + 2 Ferrocytochrome c + 2 H+ (R00640, EC 1.3.2.3). Catalysed by L-galactono-1,4-lactone dehydrogenase: 131002450.

Tetrahydrofolate biosynthesis, mediated by ribA and trpF, GTP => THF (module M00840, partly present):
(1) GTP => 2,5-Diamino-6-(5-phospho-D-ribosylamino)pyrimidin-4(3H)-one. Reaction R00425 (131000747, 131026620), as in step 1 of module M00125.
(2) 2,5-Diamino-6-(5-phospho-D-ribosylamino)pyrimidin-4(3H)-one => Dihydroneopterin phosphate. Reaction R11072.
(3) Dihydroneopterin phosphate => 7,8-Dihydroneopterin. Reaction R04621.
(4) 7,8-Dihydroneopterin => 6-(Hydroxymethyl)-7,8-dihydropterin. 7,8-Dihydroneopterin <=> Glycolaldehyde + 6-(Hydroxymethyl)-7,8-dihydropterin (R03504, EC 4.1.2.25). Catalysed by 7,8-dihydroneopterin aldolase/epimerase/oxygenase: 131009170.
(5) 6-(Hydroxymethyl)-7,8-dihydropterin => 6-Hydroxymethyl-7,8-dihydropterin diphosphate. ATP + 6-(Hydroxymethyl)-7,8-dihydropterin <=> AMP + 6-Hydroxymethyl-7,8-dihydropterin diphosphate (R03503, EC 2.7.6.3). Catalysed by 2-amino-4-hydroxy-6-hydroxymethyldihydropteridine diphosphokinase / dihydropteroate synthase: 130995945.
(6) From the product of step 4: 6-(Hydroxymethyl)-7,8-dihydropterin => Dihydropteroate. 6-(Hydroxymethyl)-7,8-dihydropterin + 4-Aminobenzoate <=> Dihydropteroate + H2O (R03066, EC 2.5.1.15). Catalysed by 2-amino-4-hydroxy-6-hydroxymethyldihydropteridine diphosphokinase / dihydropteroate synthase: 130995945.
(7) From the product of step 5: 6-Hydroxymethyl-7,8-dihydropterin diphosphate => Dihydropteroate. 6-Hydroxymethyl-7,8-dihydropterin diphosphate + 4-Aminobenzoate <=> Diphosphate + Dihydropteroate (R03067, EC 2.5.1.15). Catalysed by 2-amino-4-hydroxy-6-hydroxymethyldihydropteridine diphosphokinase / dihydropteroate synthase: 130995945.
(8) Dihydropteroate => Dihydrofolate. ATP + Dihydropteroate + L-Glutamate <=> ADP + Orthophosphate + Dihydrofolate (R02237, EC 6.3.2.12, 6.3.2.17). Catalysed by folylpolyglutamate synthase: 131001580, 131005890; dihydrofolate synthase: 130993398.
(9) Dihydrofolate <=> Tetrahydrofolate. Tetrahydrofolate + NAD+ <=> Dihydrofolate + NADH + H+ (R00936, EC 1.5.1.3). Catalysed by dihydrofolate reductase / thymidylate synthase: 130986590. Alternatively: Tetrahydrofolate + NADP+ <=> Dihydrofolate + NADPH + H+ (R00939, EC 1.5.1.3). Catalysed by dihydrofolate reductase / thymidylate synthase: 130986590.

Ubiquinone biosynthesis, eukaryotes, 4-hydroxybenzoate + polyprenyl-PP => ubiquinone (module M00128, partly present):
(1) 4-Hydroxybenzoate + all-trans-Polyprenyl diphosphate => 4-Hydroxy-3-polyprenylbenzoate. all-trans-Polyprenyl diphosphate + 4-Hydroxybenzoate <=> 4-Hydroxy-3-polyprenylbenzoate + Diphosphate (R05000, EC 2.5.1.39). Catalysed by 4-hydroxybenzoate polyprenyltransferase: 130988561.
(2) 4-Hydroxy-3-polyprenylbenzoate => 3,4-Dihydroxy-5-polyprenylbenzoate. 4-Hydroxy-3-polyprenylbenzoate + 2 Reduced [2Fe-2S] ferredoxin + Oxygen + 2 H+ <=> 3,4-Dihydroxy-5-polyprenylbenzoate + 2 Oxidized [2Fe-2S] ferredoxin + H2O (R08770, EC 1.14.15.45). Catalysed by 4-hydroxy-3-polyprenylbenzoate 5-hydroxylase / 2-methoxy-6-polyprenylphenol 4-hydroxylase: 130991831.
(3) 3,4-Dihydroxy-5-polyprenylbenzoate => 3-Methoxy-4-hydroxy-5-polyprenylbenzoate. 3,4-Dihydroxy-5-polyprenylbenzoate + S-Adenosyl-L-methionine <=> 3-Methoxy-4-hydroxy-5-polyprenylbenzoate + S-Adenosyl-L-homocysteine (R08771, EC 2.1.1.114). Catalysed by polyprenyldihydroxybenzoate methyltransferase / 3-demethylubiquinol 3-O-methyltransferase: 131009089.
(4) 3-Methoxy-4-hydroxy-5-polyprenylbenzoate => 2-Polyprenyl-6-methoxyphenol. 3-Methoxy-4-hydroxy-5-polyprenylbenzoate <=> 2-Polyprenyl-6-methoxyphenol + CO2 (R08772, EC 4.1.1.130). Catalysed by 4-hydroxy-3-methoxy-5-polyprenylbenzoate decarboxylase: 131016278.
(5) 2-Polyprenyl-6-methoxyphenol => 2-Methoxy-6-all-trans-polyprenyl-1,4-benzoquinol. 2-Polyprenyl-6-methoxyphenol + 2 Reduced [2Fe-2S] ferredoxin + Oxygen + 2 H+ <=> 2-Methoxy-6-all-trans-polyprenyl-1,4-benzoquinol + 2 Oxidized [2Fe-2S] ferredoxin + H2O (R13426, EC 1.14.15.46). Catalysed by 4-hydroxy-3-polyprenylbenzoate 5-hydroxylase / 2-methoxy-6-polyprenylphenol 4-hydroxylase: 130991831.
(6) 2-Methoxy-6-all-trans-polyprenyl-1,4-benzoquinol => 5-Methoxy-2-methyl-3-(all-trans-polyprenyl)benzene-1,4-diol. S-Adenosyl-L-methionine + 2-Methoxy-6-all-trans-polyprenyl-1,4-benzoquinol <=> S-Adenosyl-L-homocysteine + 5-Methoxy-2-methyl-3-(all-trans-polyprenyl)benzene-1,4-diol (R09737, EC 2.1.1.201). Catalysed by 2-methoxy-6-polyprenyl-1,4-benzoquinol methylase: 131014380.
(7) 5-Methoxy-2-methyl-3-(all-trans-polyprenyl)benzene-1,4-diol => 2-Polyprenyl-3-methyl-6-methoxy-1,4-benzoquinone. Reaction R13456.
(8) 2-Polyprenyl-3-methyl-6-methoxy-1,4-benzoquinone => 2-Polyprenyl-3-methyl-5-hydroxy-6-methoxy-1,4-benzoquinone. Reaction R13408.
(9) 2-Polyprenyl-3-methyl-5-hydroxy-6-methoxy-1,4-benzoquinone => Ubiquinone. 2-Polyprenyl-3-methyl-5-hydroxy-6-methoxy-1,4-benzoquinone + S-Adenosyl-L-methionine <=> Ubiquinone + S-Adenosyl-L-homocysteine (R08781, EC 2.1.1.64). Catalysed by polyprenyldihydroxybenzoate methyltransferase / 3-demethylubiquinol 3-O-methyltransferase: 131009089.

Pimeloyl-ACP biosynthesis, BioC-BioH pathway, malonyl-ACP => pimeloyl-ACP (module M00572, partly present):
(1) Malonyl-[acyl-carrier protein] => Malonyl-[acp] methyl ester. Reaction R09543.
(2) Malonyl-[acp] methyl ester => 3-Ketoglutaryl-[acp] methyl ester. Malonyl-[acp] methyl ester + Malonyl-[acyl-carrier protein] <=> 3-Ketoglutaryl-[acp] methyl ester + CO2 + Acyl-carrier protein (R10115, EC 2.3.1.179). Catalysed by 3-oxoacyl-[acyl-carrier-protein] synthase II: 131014913, 131024555.
(3) 3-Ketoglutaryl-[acp] methyl ester => 3-Hydroxyglutaryl-[acp] methyl ester. 3-Ketoglutaryl-[acp] methyl ester + NADPH + H+ <=> 3-Hydroxyglutaryl-[acp] methyl ester + NADP+ (R10116, EC 1.1.1.100). Catalysed by 3-oxoacyl-[acyl-carrier protein] reductase: 130995580.
(4) 3-Hydroxyglutaryl-[acp] methyl ester => Enoylglutaryl-[acp] methyl ester. 3-Hydroxyglutaryl-[acp] methyl ester <=> Enoylglutaryl-[acp] methyl ester + H2O (R10117, EC 4.2.1.59). Catalysed by 3-hydroxyacyl-[acyl-carrier-protein] dehydratase: 131018366.
(5) Enoylglutaryl-[acp] methyl ester => Glutaryl-[acp] methyl ester. Reaction R10118.
(6) Glutaryl-[acp] methyl ester => 3-Ketopimeloyl-[acp] methyl ester. Glutaryl-[acp] methyl ester + Malonyl-[acyl-carrier protein] <=> 3-Ketopimeloyl-[acp] methyl ester + CO2 + Acyl-carrier protein (R10119, EC 2.3.1.179). Catalysed by 3-oxoacyl-[acyl-carrier-protein] synthase II: 131014913, 131024555.
(7) 3-Ketopimeloyl-[acp] methyl ester => 3-Hydroxypimeloyl-[acp] methyl ester. 3-Ketopimeloyl-[acp] methyl ester + NADPH + H+ <=> 3-Hydroxypimeloyl-[acp] methyl ester + NADP+ (R10120, EC 1.1.1.100). Catalysed by 3-oxoacyl-[acyl-carrier protein] reductase: 130995580.
(8) 3-Hydroxypimeloyl-[acp] methyl ester => Enoylpimeloyl-[acp] methyl ester. 3-Hydroxypimeloyl-[acp] methyl ester <=> Enoylpimeloyl-[acp] methyl ester + H2O (R10121, EC 4.2.1.59). Catalysed by 3-hydroxyacyl-[acyl-carrier-protein] dehydratase: 131018366.
(9) Enoylpimeloyl-[acp] methyl ester => Pimeloyl-[acyl-carrier protein] methyl ester. Reaction R10122.
(10) Pimeloyl-[acyl-carrier protein] methyl ester => Pimeloyl-[acyl-carrier protein]. Reaction R09725.

Siroheme biosynthesis, glutamyl-tRNA => siroheme (module M00846, partly present):
(1) L-Glutamyl-tRNA(Glu) => (S)-4-Amino-5-oxopentanoate. Reaction R04109.
(2) (S)-4-Amino-5-oxopentanoate => 5-Aminolevulinate. Reaction R02272 (130992879), as in step 3 of module M00121.
(3) 5-Aminolevulinate => Porphobilinogen. Reaction R00036 (131011874), as in step 4 of module M00121.
(4) Porphobilinogen => Hydroxymethylbilane. Reaction R00084 (130986043), as in step 5 of module M00121.
(5) Hydroxymethylbilane => Uroporphyrinogen III. Reaction R03165 (131010361), as in step 6 of module M00121.
(6) Uroporphyrinogen III => Precorrin 2. 2 S-Adenosyl-L-methionine + Uroporphyrinogen III <=> 2 S-Adenosyl-L-homocysteine + Precorrin 2 (R03194, EC 2.1.1.107). Catalysed by uroporphyrin-III C-methyltransferase: 131015956.
(7) Precorrin 2 => Sirohydrochlorin. Reaction R03947.
(8) Sirohydrochlorin => Siroheme. Siroheme + 2 H+ <=> Fe2+ + Sirohydrochlorin (R02864, EC 4.99.1.4). Catalysed by sirohydrochlorin ferrochelatase: 130989352.

NAD biosynthesis, aspartate => quinolinate => NAD (module M00115, partly present):
(1) L-Aspartate => Iminoaspartate. L-Aspartate + Oxygen <=> Iminoaspartate + Hydrogen peroxide (R00481, EC 1.4.3.16). Catalysed by L-aspartate oxidase: 130989387, 130989390.
(2) Iminoaspartate => Quinolinate. Quinolinate + 2 H2O + Orthophosphate <=> Iminoaspartate + Glycerone phosphate (R04292, EC 2.5.1.72). Catalysed by quinolinate synthase: 131019666.
(3) Quinolinate => Nicotinate D-ribonucleotide. Nicotinate D-ribonucleotide + Diphosphate + CO2 <=> Quinolinate + 5-Phospho-alpha-D-ribose 1-diphosphate (R03348, EC 2.4.2.19). Catalysed by nicotinate-nucleotide pyrophosphorylase (carboxylating): 131014499.
(4) Nicotinate D-ribonucleotide => Deamino-NAD+. ATP + Nicotinate D-ribonucleotide <=> Diphosphate + Deamino-NAD+ (R03005, EC 2.7.7.1, 2.7.7.18). Catalysed by nicotinamide mononucleotide adenylyltransferase: 131003268.
(5) Deamino-NAD+ => NAD+. Reaction R00189 or R00257.

C1-unit interconversion, prokaryotes (module M00140, partly present):
(1) Tetrahydrofolate => 5,10-Methylenetetrahydrofolate. 5,10-Methylenetetrahydrofolate + Glycine + H2O <=> Tetrahydrofolate + L-Serine (R00945, EC 2.1.2.1). Catalysed by glycine hydroxymethyltransferase: 130986734, 130991382, 131001323, 131001763, 131010621, 131019027.
(2) 5,10-Methylenetetrahydrofolate <=> 5,10-Methenyltetrahydrofolate. Reaction R01220.
(3) 5,10-Methenyltetrahydrofolate <=> 10-Formyltetrahydrofolate. Reaction R01655.
(4) 10-Formyltetrahydrofolate => Tetrahydrofolate. Tetrahydrofolate + Formate + ATP <=> ADP + Orthophosphate + 10-Formyltetrahydrofolate (R00943, EC 6.3.4.3). Catalysed by formate--tetrahydrofolate ligase: 130995439.

Further reactions:
* Coproporphyrinogen III => Coproporphyrin III. Coproporphyrinogen III + 3 Oxygen <=> Coproporphyrin III + 3 Hydrogen peroxide (R04178, EC 1.3.3.15). Catalysed by protoporphyrinogen/coproporphyrinogen III oxidase: 130987415.
* D-Glucose 1-phosphate => UDP-glucose. UTP + D-Glucose 1-phosphate <=> Diphosphate + UDP-glucose (R00289, EC 2.7.7.9). Catalysed by UTP--glucose-1-phosphate uridylyltransferase: 131022171.
* D-Glucuronate => L-Gulonate. L-Gulonate + NADP+ <=> D-Glucuronate + NADPH + H+ (R01481, EC 1.1.1.2). Catalysed by alcohol dehydrogenase (NADP+): 131022540, 131022727.
* 2-Oxo-3-hydroxy-4-phosphobutanoate <=> O-Phospho-4-hydroxy-L-threonine. O-Phospho-4-hydroxy-L-threonine + 2-Oxoglutarate <=> 2-Oxo-3-hydroxy-4-phosphobutanoate + L-Glutamate (R05085, EC 2.6.1.52). Catalysed by phosphoserine aminotransferase: 130995981, 131001600.
* Pyridoxine phosphate => Pyridoxal phosphate. Pyridoxine phosphate + Oxygen <=> Hydrogen peroxide + Pyridoxal phosphate (R00278, EC 1.4.3.5). Catalysed by pyridoxamine 5'-phosphate oxidase: 131020823.
* 3-Methyl-2-oxobutanoic acid => 2-Dehydropantoate. 5,10-Methylenetetrahydrofolate + 3-Methyl-2-oxobutanoic acid + H2O <=> Tetrahydrofolate + 2-Dehydropantoate (R01226, EC 2.1.2.11). Catalysed by 3-methyl-2-oxobutanoate hydroxymethyltransferase: 130998974.
* L-Glutamine => Carbamoyl phosphate. 2 ATP + L-Glutamine + HCO3- + H2O <=> 2 ADP + Orthophosphate + L-Glutamate + Carbamoyl phosphate (R00575, EC 6.3.5.5). Catalysed by carbamoyl-phosphate synthase large subunit: 130992086; carbamoyl-phosphate synthase small subunit: 131019719, 131019728.
* Carbamoyl phosphate => N-Carbamoyl-L-aspartate. Carbamoyl phosphate + L-Aspartate <=> Orthophosphate + N-Carbamoyl-L-aspartate (R01397, EC 2.1.3.2). Catalysed by aspartate carbamoyltransferase catalytic subunit: 131000066, 131011518.
* N-Carbamoyl-L-aspartate => (S)-Dihydroorotate. (S)-Dihydroorotate + H2O <=> N-Carbamoyl-L-aspartate (R01993, EC 3.5.2.3). Catalysed by dihydroorotase: 130995236, 131012552.
* (S)-Dihydroorotate => Orotate. (S)-Dihydroorotate + Quinone <=> Orotate + Hydroquinone (R01868, EC 1.3.5.2). Catalysed by dihydroorotate dehydrogenase: 131020990.
* Orotate + 5-Phospho-alpha-D-ribose 1-diphosphate => Orotidine 5'-phosphate. Orotidine 5'-phosphate + Diphosphate <=> Orotate + 5-Phospho-alpha-D-ribose 1-diphosphate (R01870, EC 2.4.2.10). Catalysed by uridine monophosphate synthetase: 131022407.
* Orotidine 5'-phosphate => UMP. Orotidine 5'-phosphate <=> UMP + CO2 (R00965, EC 4.1.1.23). Catalysed by uridine monophosphate synthetase: 131022407.
* L-Valine <=> 3-Methyl-2-oxobutanoic acid. L-Valine + 2-Oxoglutarate <=> 3-Methyl-2-oxobutanoic acid + L-Glutamate (R01214, EC 2.6.1.42). Catalysed by branched-chain amino acid aminotransferase: 131001814, 131010660.
* 3-Aminopropanal => beta-Alanine. 3-Aminopropanal + NAD+ + H2O <=> beta-Alanine + NADH + H+ (R00904, EC 1.2.1.3). Catalysed by aldehyde dehydrogenase (NAD+): 130986696, 130986702, 130992606, 130993649, 131011863, 131014047, 131014069, 131021187.
* 8-Amino-7-(carboxyamino)nonanoate => Dethiobiotin. 8-Amino-7-(carboxyamino)nonanoate + ATP <=> Dethiobiotin + ADP + Orthophosphate (R12934, EC 6.3.3.3). Catalysed by bifunctional dethiobiotin synthetase / spermidine---8-amino-7-oxononanoate transaminase: 131004901.
* 2-Methyl-6-solanyl-1,4-benzoquinol => Plastoquinol-9. S-Adenosyl-L-methionine + 2-Methyl-6-solanyl-1,4-benzoquinol <=> S-Adenosyl-L-homocysteine + Plastoquinol-9 (R10709, EC 2.1.1.295). Catalysed by MPBQ/MSBQ methyltransferase: 131016348.
* Chorismate => 4-Amino-4-deoxychorismate. Chorismate + L-Glutamine <=> 4-Amino-4-deoxychorismate + L-Glutamate (R01716, EC 2.6.1.85). Catalysed by para-aminobenzoate synthetase: 131023767.
* 4-Amino-4-deoxychorismate => 4-Aminobenzoate. 4-Amino-4-deoxychorismate <=> 4-Aminobenzoate + Pyruvate (R05553, EC 4.1.3.38). Catalysed by 4-amino-4-deoxychorismate lyase: 131012427.
* Heme => Heme O. Heme + H2O + trans,trans-Farnesyl diphosphate <=> Heme O + Diphosphate (R07411, EC 2.5.1.141). Catalysed by heme o synthase: 131022157.
* GTP => 7,8-Dihydroneopterin 3'-triphosphate. GTP + H2O <=> 7,8-Dihydroneopterin 3'-triphosphate + Formate (R00424, EC 3.5.4.16). Catalysed by GTP cyclohydrolase IA: 130998829, 130999502.
* 4-Methyl-5-(2-phosphooxyethyl)thiazole + 4-Amino-5-hydroxymethyl-2-methylpyrimidine diphosphate => Thiamin monophosphate. 4-Amino-5-hydroxymethyl-2-methylpyrimidine diphosphate + 4-Methyl-5-(2-phosphooxyethyl)thiazole <=> Diphosphate + Thiamin monophosphate (R03223, EC 2.5.1.3). Catalysed by hydroxymethylpyrimidine kinase / phosphomethylpyrimidine kinase / thiamine-phosphate diphosphorylase: 131025448.
* Dihydrofolate <=> Folate. Dihydrofolate + NAD+ <=> Folate + NADH + H+ (R02235, EC 1.5.1.3). Catalysed by dihydrofolate reductase / thymidylate synthase: 130986590.
* Folate => Tetrahydrofolate. Tetrahydrofolate + 2 NAD+ <=> Folate + 2 NADH + 2 H+ (R00937, EC 1.5.1.3). Catalysed by dihydrofolate reductase / thymidylate synthase: 130986590.
* Tetrahydrofolate <=> THF-L-glutamate. ATP + Tetrahydrofolate + L-Glutamate <=> ADP + Orthophosphate + THF-L-glutamate (R00942, EC 6.3.2.17). Catalysed by folylpolyglutamate synthase: 131001580, 131005890.
* Folate => Tetrahydrofolate. Tetrahydrofolate + 2 NADP+ <=> Folate + 2 NADPH + 2 H+ (R00940, EC 1.5.1.3). Catalysed by dihydrofolate reductase / thymidylate synthase: 130986590.
* Dihydrofolate <=> Folate. Dihydrofolate + NADP+ <=> Folate + NADPH + H+ (R02236, EC 1.5.1.3). Catalysed by dihydrofolate reductase / thymidylate synthase: 130986590.
* UDP-glucuronate <=> UDP-D-galacturonate (R01385, EC 5.1.3.6). Catalysed by UDP-glucuronate 4-epimerase: 130986740, 131005024, 131014426, 131022038, 131025707.
* D-Galacturonate => L-Galactonate. L-Galactonate + NADP+ <=> D-Galacturonate + NADPH + H+ (R07676, EC 1.1.1.365). Catalysed by D-galacturonate reductase: 130993240.
* 4-Amino-5-hydroxymethyl-2-methylpyrimidine => 4-Amino-2-methyl-5-(phosphooxymethyl)pyrimidine. ATP + 4-Amino-5-hydroxymethyl-2-methylpyrimidine <=> ADP + 4-Amino-2-methyl-5-(phosphooxymethyl)pyrimidine (R03471, EC 2.7.1.49). Catalysed by hydroxymethylpyrimidine kinase / phosphomethylpyrimidine kinase / thiamine-phosphate diphosphorylase: 131025448.
* 5-(2-Hydroxyethyl)-4-methylthiazole => 4-Methyl-5-(2-phosphooxyethyl)thiazole. ATP + 5-(2-Hydroxyethyl)-4-methylthiazole <=> ADP + 4-Methyl-5-(2-phosphooxyethyl)thiazole (R04448, EC 2.7.1.50). Catalysed by hydroxyethylthiazole kinase: 130991880.
* Enzyme N6-(dihydrolipoyl)lysine <=> Enzyme N6-(lipoyl)lysine. Enzyme N6-(dihydrolipoyl)lysine + NAD+ <=> Enzyme N6-(lipoyl)lysine + NADH + H+ (R07618, EC 1.8.1.4). Catalysed by dihydrolipoyl dehydrogenase: 130997493, 131003128, 131021055, 131021059.
* Pyridoxal <=> Pyridoxal phosphate. Pyridoxal phosphate + H2O <=> Pyridoxal + Orthophosphate (R00173, EC 3.1.3.74). Catalysed by pyridoxal phosphate phosphatase PHOSPHO2: 130986257, 131004883.
* L-Methionine => S-Adenosyl-L-methionine. Orthophosphate + Diphosphate + S-Adenosyl-L-methionine <=> ATP + L-Methionine + H2O (R00177, EC 2.5.1.6). Catalysed by S-adenosylmethionine synthetase: 130997815, 130997816, 131007166, 131008969, 131020510.
* Pyridoxine <=> Pyridoxine phosphate. Pyridoxine + Orthophosphate <=> Pyridoxine phosphate + H2O (R01911, EC 3.1.3.74). Catalysed by pyridoxal phosphate phosphatase PHOSPHO2: 130986257, 131004883.
* 3-(4-Hydroxyphenyl)pyruvate => Homogentisate. 3-(4-Hydroxyphenyl)pyruvate + Oxygen <=> Homogentisate + CO2 (R02521, EC 1.13.11.27). Catalysed by 4-hydroxyphenylpyruvate dioxygenase: 130989668.
* L-Cysteine => [Enzyme]-S-sulfanylcysteine. [Enzyme]-cysteine + L-Cysteine <=> [Enzyme]-S-sulfanylcysteine + L-Alanine (R07460, EC 2.8.1.7). Catalysed by cysteine desulfurase: 131001805.
* THF-polyglutamate <=> THF-polyglutamate. ATP + THF-polyglutamate(n) + L-Glutamate <=> ADP + Orthophosphate + THF-polyglutamate(n+1) (R04241, EC 6.3.2.17). Catalysed by folylpolyglutamate synthase: 131001580, 131005890.

Modules complete in this genome:
* Tocopherol/tocotorienol biosynthesis, homogentisate + phytyl/geranylgeranyl-PP => tocopherol/tocotorienol (M00112)
* Riboflavin biosynthesis, plants and bacteria, GTP => riboflavin/FMN/FAD (M00125)
* Adenine ribonucleotide biosynthesis, IMP => ADP,ATP (M00049)
* Pyrimidine ribonucleotide biosynthesis, UMP => UDP/UTP,CDP/CTP (M00052)
* Glutathione biosynthesis, glutamate => glutathione (M00118)
* Coenzyme A biosynthesis, pantothenate => CoA (M00120)
* Heme biosynthesis, plants and bacteria, glutamate => heme (M00121)
* Biotin biosynthesis, pimeloyl-ACP/CoA => biotin (M00123)
* Lipoic acid biosynthesis, plants and bacteria, octanoyl-ACP => dihydrolipoyl-E2/H (M00881)
* Molybdenum cofactor biosynthesis, GTP => molybdenum cofactor (M00880)
* Thiamine biosynthesis, plants, AIR (+ NAD+) => TMP/thiamine/TPP (M00897)
